rhtoGEM (SysBioChalmers/workshops): Ubiquinone and other terpenoid-quinone biosynthesis
Organism: Rhodotorula toruloides
10 reactions and 13 genes.

1. 2-hexaprenyl-6-methoxyphenol monooxygenase (r_0022), EC 1.14.13.-, 2.1.1.114, 2.1.1.201, 2.1.1.64, 2.7.-.-
   2-hexaprenyl-6-methoxyphenol + oxygen -> 2-hexaprenyl-6-methoxy-1,4-benzoquinone + H2O  (mitochondrion)
   Genes: RHTO_06687 and RHTO_03730 and RHTO_05146 and RHTO_00339 and RHTO_06918 and RHTO_00813 and RHTO_01107
   Note: Identified from homology, manual curation

2. 2-hexaprenyl-6-methoxy-1,4-benzoquinone methyltransferase (r_0021), EC 1.14.13.-, 2.1.1.114, 2.1.1.201, 2.1.1.64, 2.7.-.-
   2-hexaprenyl-6-methoxy-1,4-benzoquinone + S-adenosyl-L-methionine -> 2-hexaprenyl-6-methoxy-3-methyl-1,4-benzoquinone + H+ + S-adenosyl-L-homocysteine  (mitochondrion)
   Genes: RHTO_06687 and RHTO_03730 and RHTO_05146 and RHTO_00339 and RHTO_06918 and RHTO_00813 and RHTO_01107
   Note: Identified from homology, manual curation

3. quinone oxidoreductase (r_0963), EC 1.14.13.-, 2.1.1.114, 2.1.1.201, 2.1.1.64, 2.7.-.-
   2-hexaprenyl-6-methoxy-3-methyl-1,4-benzoquinone + H+ + NADH + oxygen -> 2-hexaprenyl-5-hydroxy-6-methoxy-3-methyl-1,4-benzoquinone + H2O + NAD  (mitochondrion)
   Genes: RHTO_06687 and RHTO_03730 and RHTO_05146 and RHTO_00339 and RHTO_06918 and RHTO_00813 and RHTO_01107
   Note: Identified from homology, manual curation

4. hexaprenyldihydroxybenzoate methyltransferase (r_0532), EC 1.14.13.-, 2.1.1.114, 2.1.1.201, 2.1.1.64, 2.7.-.-
   2-hexaprenyl-5-hydroxy-6-methoxy-3-methyl-1,4-benzoquinone + H+ + S-adenosyl-L-methionine -> S-adenosyl-L-homocysteine + ubiquinol-6  (mitochondrion)
   Genes: RHTO_06687 and RHTO_03730 and RHTO_05146 and RHTO_00339 and RHTO_06918 and RHTO_00813 and RHTO_01107
   Note: Identified from homology, manual curation

5. hydroxybenzoate octaprenyltransferase (r_0555), EC 2.5.1.39
   4-hydroxybenzoate + hexaprenyl diphosphate -> 3-hexaprenyl-4-hydroxybenzoic acid + diphosphate  (mitochondrion)
   Genes: RHTO_02858 or RHTO_04291
   Note: Included by getModelFromHomology

6. S-adenosyl-L-methionine:3-hexaprenyl-4,5-dihydroxylate O-methyltransferase (r_0985), EC 1.14.13.-, 2.1.1.114, 2.1.1.201, 2.1.1.64, 2.7.-.-
   3-hexaprenyl-4,5-dihydroxybenzoic acid + S-adenosyl-L-methionine -> 3-hexaprenyl-4-hydroxy-5-methoxybenzoic acid + H+ + S-adenosyl-L-homocysteine  (mitochondrion)
   Genes: RHTO_06687 and RHTO_03730 and RHTO_05146 and RHTO_00339 and RHTO_06918 and RHTO_00813 and RHTO_01107
   Note: Identified from homology, manual curation

7. 2-aminoadipate transaminase (r_0018), EC 2.6.1.39, 2.6.1.57, 2.6.1.7
   2-oxoadipic acid + L-glutamate <-> 2-oxoglutarate + L-2-aminoadipate  (cytoplasm)
   Genes: RHTO_07353
   Note: Included by getModelFromHomology

8. phenylalanine transaminase (r_0851), EC 2.6.1.39, 2.6.1.57
   2-oxoglutarate + L-phenylalanine <-> keto-phenylpyruvate + L-glutamate  (cytoplasm)
   Genes: RHTO_00143 or RHTO_01136 or RHTO_07034
   Note: Identified by MENECO to produce biomass components

9. tyrosine transaminase (r_1063), EC 2.6.1.39, 2.6.1.57
   3-(4-hydroxyphenyl)pyruvate + L-glutamate <-> 2-oxoglutarate + L-tyrosine  (cytoplasm)
   Genes: RHTO_00143 or RHTO_01136 or RHTO_07034
   Note: Identified by MENECO to produce biomass components

10. tryptophan transaminase (r_1056), EC 2.6.1.39, 2.6.1.57
   2-oxoglutarate + L-tryptophan -> indole-3-pyruvate + L-glutamate  (cytoplasm)
   Genes: RHTO_00143 or RHTO_01136 or RHTO_07034
   Note: Identified by MENECO to produce biomass components